# Oxidative phosphorylation - Enterobacter sp. JJBC
KEGG pathway entj00190
Organism: Enterobacter sp. JJBC (Prokaryotes > Bacteria > Enterobacteria > Enterobacter)
Derived from the reference map by orthology, which does not show that the pathway is active here.
Only part of this genome's gene assignments is listed here.
Class: Metabolism > Energy metabolism

[Reactions]
* Succinate + Quinone => Fumarate + Hydroquinone. Quinone + Succinate <=> Hydroquinone + Fumarate (R02164, EC 1.3.5.1). Catalysed by succinate dehydrogenase flavoprotein subunit: sdhA (RY075_06860); succinate dehydrogenase iron-sulfur subunit: sdhB (RY075_06865); succinate dehydrogenase membrane anchor subunit: sdhD (RY075_06855); succinate dehydrogenase flavoprotein subunit: frdA (RY075_02625); succinate dehydrogenase subunit C: frdC (RY075_02615); succinate dehydrogenase subunit D: frdD (RY075_02610).
* Ubiquinone + NADH + H+ => Ubiquinol + NAD+. Ubiquinone + NADH + H+ + 4 H+ <=> Ubiquinol + NAD+ + 4 H+ (R11945, EC 7.1.1.2). Catalysed by NADH-quinone oxidoreductase subunit A: nuoA (RY075_15915); NADH-quinone oxidoreductase subunit B: nuoB (RY075_15910); NADH-quinone oxidoreductase subunit E: nuoE (RY075_15900); NADH-quinone oxidoreductase subunit F: nuoF (RY075_15895); NADH-quinone oxidoreductase subunit H: nuoH (RY075_15885); NADH-quinone oxidoreductase subunit I: nuoI (RY075_15880); NADH-quinone oxidoreductase subunit J: nuoJ (RY075_15875); NADH-quinone oxidoreductase subunit K: nuoK (RY075_15870); NADH-quinone oxidoreductase subunit L: nuoL (RY075_15865); NADH-quinone oxidoreductase subunit M: nuoM (RY075_15860); NADH-quinone oxidoreductase subunit N: nuoN (RY075_15855).

[Other genes on the map]
* cydX (RY075_06915): cytochrome bd-I ubiquinol oxidase subunit X [K00424; EC 7.1.1.7]
* cydB (RY075_06910): cytochrome bd ubiquinol oxidase subunit II [K00426; EC 7.1.1.7]
* cydB (RY075_12185): cytochrome bd ubiquinol oxidase subunit II [K00426; EC 7.1.1.7]
* cydB (RY075_18640): cytochrome bd ubiquinol oxidase subunit II [K00426; EC 7.1.1.7]
* ppk1 (RY075_16595): polyphosphate kinase [K00937; EC 2.7.4.1]
* atpB (RY075_23125): F-type H+-transporting ATPase subunit a [K02108]
* atpE (RY075_23130): F-type H+-transporting ATPase subunit c [K02110]
* atpA (RY075_23145): F-type H+/Na+-transporting ATPase subunit alpha [K02111; EC 7.1.2.2, 7.2.2.1]
* atpD (RY075_23155): F-type H+/Na+-transporting ATPase subunit beta [K02112; EC 7.1.2.2, 7.2.2.1]
* atpH (RY075_23140): F-type H+-transporting ATPase subunit delta [K02113]
* atpG (RY075_23150): F-type H+-transporting ATPase subunit gamma [K02115]
* cyoE (RY075_05450): heme o synthase [K02257; EC 2.5.1.141]
* cyoB (RY075_05465): cytochrome o ubiquinol oxidase subunit I [K02298; EC 7.1.1.3]
* RY075_05455: cytochrome o ubiquinol oxidase subunit IV [K02300]
* ppk2 (RY075_11910): polyphosphate kinase [K22468; EC 2.7.4.34]

[Modules complete in this genome]
* NADH:quinone oxidoreductase, prokaryotes (M00144)
* Succinate dehydrogenase, prokaryotes (M00149)
* F-type ATPase, prokaryotes and chloroplasts (M00157)
